Path2Models BMID000000141874: Reactions with no subsystem (part 2 of 5)
Organism: Sphaerobacter thermophilus (strain DSM 20745 / S 6022)
616 reactions and 504 genes.

- 3 H(+) + 2 NADH(2-) + L-histidine zwitterion <-> L-histidinol(1+) + H2O + 2 NAD(+) in the intracellular. L-Histidinol:NAD+ oxidoreductase (EC 1.1.1.23), encoded by Sthe_1676 or MetaCyc_GHJN_1728_MONOMER. KEGG R01158.
- H(+) + NADH(2-) + L-glutamine residue <-> an ubiquinol + NAD(+) in the intracellular. MNXR63912_i (EC 1.6.5.3, 1.6.5.9), encoded by MetaCyc_GHJN_292_MONOMER or MetaCyc_GHJN_297_MONOMER.
- nitrite + H2O + L-glutamine residue <-> an ubiquinol + nitrate in the intracellular. MNXR63940_i (EC 1.7.99.4), encoded by MetaCyc_GHJN_2530_MONOMER.
- 5 H(+) + NADH(2-) + L-glutamine residue <-> 4 H(+) + an ubiquinol + NAD(+) in the intracellular. MNXR62045_i (EC 1.6.5.3), encoded by MetaCyc_GHJN_2543_MONOMER or MetaCyc_GHJN_292_MONOMER or MetaCyc_GHJN_297_MONOMER or MetaCyc_GHJN_298_MONOMER or MetaCyc_GHJN_1267_MONOMER or MetaCyc_GHJN_1369_MONOMER.
- L-glutamine residue + sn-glycerol 3-phosphate(2-) <-> an ubiquinol + glycerone phosphate in the intracellular. MNXR63900_i (EC 1.1.5.3), encoded by MetaCyc_GHJN_3170_MONOMER.
- a reduced electron-transfer flavoprotein + L-glutamine residue <-> an ubiquinol + an oxidized electron-transfer flavoprotein in the intracellular. MNXR61470_i (EC 1.5.5.1), encoded by MetaCyc_GHJN_842_MONOMER.
- succinate(2-) + L-glutamine residue <-> an ubiquinol + fumarate(2-) in the intracellular. MNXR64189_i (EC 1.3.5.1), encoded by MetaCyc_GHJN_1021_MONOMER.
- (S)-dihydroorotate + L-glutamine residue <-> an ubiquinol + orotate in the intracellular. MNXR63948_i (EC 1.3.5.2, 1.3.99.11), encoded by MetaCyc_GHJN_3265_MONOMER.
- H(+) + an ubiquinol + (S)-1-pyrroline-5-carboxylate <-> L-proline + L-glutamine residue in the intracellular. MNXR63984_i, encoded by MetaCyc_GHJN_2686_MONOMER or MetaCyc_GHJN_3563_MONOMER or MetaCyc_GHJN_1945_MONOMER.
- beta-D-glucose + L-glutamine residue <-> an ubiquinol + D-glucono-1,5-lactone in the intracellular. MNXR61961_i (EC 1.1.5.2), encoded by MetaCyc_GHJN_2682_MONOMER.
- 2 a reduced c-type cytochrome + L-glutamine residue <-> an ubiquinol + 2 ferricytochrome c in the intracellular. MNXR61449_i (EC 1.10.2.2), no gene assigned.
- H2O + 2 ferricytochrome c + dinitrogen oxide <-> 2 H(+) + 2 a reduced c-type cytochrome + 2 nitric oxide in the intracellular. MNXR62050_i (EC 1.7.2.5), no gene assigned.
- 3 H(+) + a reduced c-type cytochrome + nitric oxide <-> ferricytochrome c + hydroxylamine in the intracellular. MNXR63083_i (EC 1.7.2.-), no gene assigned.
- H2O + 2 ferricytochrome c + dinitrogen <-> 2 H(+) + 2 a reduced c-type cytochrome + dinitrogen oxide in the intracellular. MNXR62554_i (EC 1.7.2.4), encoded by MetaCyc_GHJN_745_MONOMER.
- (S)-lactate + 2 ferricytochrome c <-> 2 a reduced c-type cytochrome + pyruvate in the intracellular. MNXR61999_i (EC 1.1.2.3), encoded by MetaCyc_GHJN_2345_MONOMER.
- H2O + nitric oxide + ferricytochrome c <-> 2 H(+) + nitrite + a reduced c-type cytochrome in the intracellular. MNXR62051_i (EC 1.7.2.1), encoded by MetaCyc_GHJN_153_MONOMER.
- 2 H2O + 4 ferricytochrome c <-> 4 a reduced c-type cytochrome + dioxygen in the intracellular. MNXR61914_i (EC 1.9.3.1), encoded by MetaCyc_GHJN_3252_MONOMER or MetaCyc_GHJN_3253_MONOMER or MetaCyc_GHJN_1629_MONOMER or MetaCyc_GHJN_1630_MONOMER or MetaCyc_GHJN_1890_MONOMER or MetaCyc_GHJN_2107_MONOMER or MetaCyc_GHJN_2108_MONOMER or MetaCyc_GHJN_639_MONOMER or MetaCyc_GHJN_1628_MONOMER or MetaCyc_GHJN_1891_MONOMER.
- nitroethane + dioxygen <-> nitrite + acetaldehyde + MNXM9214_i in the intracellular. MNXR19333_i (EC 1.13.12.16), encoded by MetaCyc_GHJN_2985_MONOMER or MetaCyc_GHJN_270_MONOMER.
- 2 H2O + acetaldehyde <-> hydrogen peroxide + ethanol in the intracellular. MNXR1047_i (EC 1.11.1.6), encoded by MetaCyc_GHJN_2308_MONOMER.
- ethanol + phosphate <-> ethyl phosphate(2-) + H2O in the intracellular. MNXR23435_i (EC 3.1.3.1), encoded by MetaCyc_GHJN_453_MONOMER.
- H(+) + 2-iminoacetate + hydrogen peroxide <-> glycine + dioxygen in the intracellular. MNXR22261_i (EC 1.4.3.19), encoded by MetaCyc_GHJN_2368_MONOMER.
- H2O + an oxidized electron-transfer flavoprotein + sarcosine <-> a reduced electron-transfer flavoprotein + glycine + formaldehyde in the intracellular. MNXR24757_i (EC 1.5.8.3), no gene assigned.
- an oxidized electron-transfer flavoprotein + 2-methylbutanoyl-CoA <-> a reduced electron-transfer flavoprotein + 2-methylbut-2-enoyl-CoA in the intracellular. MNXR36760_i (EC 1.3.8.5), no gene assigned.
- an oxidized electron-transfer flavoprotein + isovaleryl-CoA <-> a reduced electron-transfer flavoprotein + 3-methylcrotonyl-CoA in the intracellular. MNXR63858_i (EC 1.3.8.4), no gene assigned.
- crotonoyl-CoA(4-) + a reduced electron-transfer flavoprotein <-> an oxidized electron-transfer flavoprotein + butanoyl-CoA in the intracellular. MNXR20180_i (EC 1.3.8.1), no gene assigned.
- CoA + 3-oxohexanoyl-CoA <-> acetyl-CoA(4-) + butanoyl-CoA in the intracellular. MNXR62627_i (EC 2.3.1.16), encoded by MetaCyc_GHJN_2983_MONOMER.
- CoA + CO(2) + an acetoacetyl-[acp] <-> acetyl-CoA(4-) + a malonyl-[acp] in the intracellular. MNXR19386_i (EC 2.3.1.180), encoded by MetaCyc_GHJN_2707_MONOMER or MetaCyc_GHJN_652_MONOMER or MetaCyc_GHJN_1237_MONOMER.
- H(+) + holo-[acyl-carrier protein] + malonyl-CoA <-> CoA + a malonyl-[acp] in the intracellular. MNXR62017_i (EC 2.3.1.39), encoded by MetaCyc_GHJN_2706_MONOMER or MetaCyc_GHJN_374_MONOMER.
- a 3-oxo-glutaryl-[acp] methyl ester + CoA + CO(2) <-> a malonyl-[acp] + malonyl-CoA methyl ester in the intracellular. MNXR62388_i (EC 2.3.1.180), no gene assigned.
- a 3-oxo-cis-vaccenoyl-[acp] + CO(2) + holo-[acyl-carrier protein] <-> a palmitoleoyl-[acp] + a malonyl-[acp] in the intracellular. MNXR36778_i (EC 2.3.1.179), no gene assigned.
- H2O + a palmitoleoyl-[acp] <-> H(+) + holo-[acyl-carrier protein] + palmitoleate in the intracellular. MNXR37888_i (EC 3.1.2.14), no gene assigned.
- holo-[acyl-carrier protein] + Kdo2-lipid A(6-) <-> (KDO)2-(lauroyl)-lipid IVA + a myristoyl-[acp] in the intracellular. MNXR37201_i (EC 2.3.1.-), encoded by MetaCyc_GHJN_1482_MONOMER or MetaCyc_GHJN_1772_MONOMER.
- H(+) + NADH(2-) + a trans tetradec-2-enoyl-[acp] <-> a myristoyl-[acp] + NAD(+) in the intracellular. MNXR23953_i (EC 1.3.1.9), no gene assigned.
- H(+) + a myristoyl-[acp] + malonyl-CoA <-> CoA + CO(2) + a 3-oxo-palmitoyl-[acp] in the intracellular. MNXR63797_i (EC 2.3.1.41), encoded by MetaCyc_GHJN_1026_MONOMER or MetaCyc_GHJN_373_MONOMER.
- CO(2) + a 3-oxo-palmitoyl-[acp] + holo-[acyl-carrier protein] <-> a myristoyl-[acp] + a malonyl-[acp] in the intracellular. MNXR37885_i (EC 2.3.1.41), no gene assigned.
- a 3-oxo-petroslinoyl-[acp] + CO(2) + holo-[acyl-carrier protein] <-> a Δ4-hexadecenoyl-[acp] + a malonyl-[acp] in the intracellular. MNXR37790_i, no gene assigned.
- a cis-Δ3-decenoyl-[acp] + a malonyl-[acp] <-> a 3-oxo-cis-Δ5-dodecenoyl-[acp] + CO(2) + holo-[acyl-carrier protein] in the intracellular. MNXR37931_i, encoded by MetaCyc_GHJN_2707_MONOMER or MetaCyc_GHJN_652_MONOMER or MetaCyc_GHJN_1237_MONOMER.
- H2O + a palmitoyl-[acp] <-> H(+) + palmitate + holo-[acyl-carrier protein] in the intracellular. MNXR37887_i (EC 3.1.2.14), no gene assigned.
- H2O + a stearoyl-[acp] <-> H(+) + stearate + holo-[acyl-carrier protein] in the intracellular. MNXR63775_i (EC 3.1.2.14), no gene assigned.
- H(+) + cis-vaccenate + holo-[acyl-carrier protein] <-> a cis-vaccenoyl-[acp] + H2O in the intracellular. MNXR37890_i (EC 3.1.2.14), no gene assigned.
- H(+) + a cis-vaccen-2-enoyl-[acp] + NADPH <-> a cis-vaccenoyl-[acp] + NADP(+) in the intracellular. MNXR23894_i, no gene assigned.
- 1-pyrroline-3-hydroxy-5-carboxylate + NADP(+) + 2 H2O <-> NADPH + H(+) + 4-hydroxy-L-glutamate: C5H8NO5 in the intracellular. RXN-14050, encoded by MetaCyc_GHJN_3562_MONOMER.
- H(+) + a 2-alkenal + NADPH <-> an n-alkanal + NADP(+) in the intracellular. n-alkanal:NADP+ 2-oxidoreductase (EC 1.3.1.74), encoded by MetaCyc_GHJN_620_MONOMER or MetaCyc_GHJN_723_MONOMER or MetaCyc_GHJN_1042_MONOMER or MetaCyc_GHJN_1325_MONOMER. KEGG R07350.
- H(+) + a trans-Δ3-cis-Δ7-tetradecenoyl-[acp] + NADPH <-> a cis-Δ7-tetradecenoyl-[acp] + NADP(+) in the intracellular. MNXR20967_i (EC 1.3.1.10), no gene assigned.
- a 3-oxo-cis-Δ9-hexadecenoyl-[acp] + CO(2) + holo-[acyl-carrier protein] <-> a cis-Δ7-tetradecenoyl-[acp] + a malonyl-[acp] in the intracellular. MNXR37316_i (EC 2.3.1.41), encoded by MetaCyc_GHJN_373_MONOMER.
- CO(2) + a 3-oxo-myristoyl-[acp] + holo-[acyl-carrier protein] <-> a dodecanoyl-[acp] + a malonyl-[acp] in the intracellular. MNXR37884_i (EC 2.3.1.41), encoded by MetaCyc_GHJN_373_MONOMER.
- CO(2) + a 3-oxo-octanoyl-[acp] + holo-[acyl-carrier protein] <-> a malonyl-[acp] + a hexanoyl-[acp] in the intracellular. MNXR37881_i (EC 2.3.1.41), encoded by MetaCyc_GHJN_373_MONOMER.
- CoA + CO(2) + a 3-oxo-behenoyl-[acp] <-> icosanoyl-CoA(4-) + a malonyl-[acp] in the intracellular. MNXR24531_i (EC 2.3.1.41), encoded by MetaCyc_GHJN_2707_MONOMER or MetaCyc_GHJN_652_MONOMER or MetaCyc_GHJN_1026_MONOMER or MetaCyc_GHJN_1237_MONOMER or MetaCyc_GHJN_373_MONOMER.
- CO(2) + a 3-oxo-decanoyl-[acp] + holo-[acyl-carrier protein] <-> an octanoyl-[acp] + a malonyl-[acp] in the intracellular. MNXR37882_i (EC 2.3.1.41), encoded by MetaCyc_GHJN_373_MONOMER.
- H(+) + NADH(2-) + a trans oct-2-enoyl-[acp] <-> an octanoyl-[acp] + NAD(+) in the intracellular. MNXR23950_i (EC 1.3.1.9), no gene assigned.
- H(+) + an octanoyl-[acp] + malonyl-CoA <-> CoA + CO(2) + a 3-oxo-decanoyl-[acp] in the intracellular. MNXR63794_i (EC 2.3.1.41), encoded by MetaCyc_GHJN_1026_MONOMER or MetaCyc_GHJN_373_MONOMER.
- glycine + a [glycine-cleavage complex H protein] N6-lipoyl-L-lysine <-> a [glycine-cleavage complex H protein] N6-aminomethyldihydrolipoyl-L-lysine + CO(2) in the intracellular. MNXR20389_i (EC 1.4.4.2), encoded by MetaCyc_GHJN_917_MONOMER or MetaCyc_GHJN_1316_MONOMER.
- H(+) + a reduced hydrogenase 3 + CO(2) <-> an oxidized hydrogenase 3 + formate in the intracellular. MNXR22038_i, encoded by MetaCyc_GHJN_3449_MONOMER.
- 2 H(+) + a reduced hydrogenase 3 <-> an oxidized hydrogenase 3 + H2 in the intracellular. MNXR62576_i, no gene assigned.
- 2 H(+) + H2 + a menaquinone <-> 2 H(+) + a menaquinol in the intracellular. MNXR63898_i (EC 1.12.99.6), encoded by MetaCyc_GHJN_2544_MONOMER.
- protoporphyrinogen(2-) + 3 a menaquinone <-> 3 a menaquinol + Protoporphyrin in the intracellular. MNXR63934_i (EC 1.3.5.3), encoded by MetaCyc_GHJN_3008_MONOMER.
- a menaquinol + oxaloacetate <-> a menaquinone + (S)-malate in the intracellular. MNXR52452_i (EC 1.1.5.4), no gene assigned.
- succinate(2-) + a menaquinone <-> a menaquinol + fumarate(2-) in the intracellular. MNXR52112_i (EC 1.3.5.4), encoded by MetaCyc_GHJN_1491_MONOMER.
- H2O + dinitrogen oxide + a menaquinone <-> 2 nitric oxide + a menaquinol in the intracellular. MNXR62553_i (EC 1.7.5.2), no gene assigned.
- dioxygen + dinitrogen <-> 2 nitric oxide in the intracellular. R09996, no gene assigned. KEGG R09996.
- L-canavanine + fumarate(2-) <-> canavaninosuccinate in the intracellular. MNXR22505_i (EC 4.3.2.1), encoded by MetaCyc_GHJN_920_MONOMER or MetaCyc_GHJN_205_MONOMER.
- H(+) + canavaninosuccinate + diphosphate(3-) + AMP <-> O-ureidohomoserine + ATP + L-aspartate(1-) in the intracellular. MNXR20784_i (EC 6.3.4.5), encoded by MetaCyc_GHJN_3320_MONOMER or MetaCyc_GHJN_206_MONOMER.
- carbamoyl phosphate(2-) + L-canaline <-> O-ureidohomoserine + phosphate in the intracellular. MNXR23556_i (EC 2.1.3.-), encoded by MetaCyc_GHJN_1850_MONOMER.
- H2O + L-aspartate(1-) + NADP(+) <-> H(+) + NH4(+) + oxaloacetate + NADPH in the intracellular. L-aspartate:NADP+ oxidoreductase (deaminating) (EC 1.4.1.21), encoded by MetaCyc_GHJN_2262_MONOMER. KEGG R07165.
- 2 H(+) + H2O + dioxygen + 4-Imidazolone-5-propanoate <-> NH4(+) + formate + 4-oxoglutaramate in the intracellular. MNXR63351_i, no gene assigned.
- H(+) + N(2)-formyl-N(1)-(5-phospho-D-ribosyl)glycinamide(2-) + ADP + phosphate <-> ATP + formate + N(1)-(5-phospho-D-ribosyl)glycinamide(1-) in the intracellular. glycinamide ribonucleotide transformylase (EC 2.1.2.-), encoded by MetaCyc_GHJN_1400_MONOMER. KEGG R06974.
- H2O + formyl-isoglutamine <-> formate + L-isoglutamine in the intracellular. MNXR22864_i, no gene assigned.
- formate + 4-amino-5-aminomethyl-2-methylpyrimidine <-> formylaminopyrimidine + H2O in the intracellular. MNXR22260_i (EC 3.5.1.-), encoded by MetaCyc_GHJN_2009_MONOMER.
- H2O + formyl-L-methionyl peptide <-> H(+) + formate + methionyl peptide in the intracellular. Formyl-L-methionyl peptide amidohydrolase (EC 3.5.1.88), encoded by MetaCyc_GHJN_382_MONOMER. KEGG R05635.
- H2O + GTP <-> H(+) + formate + 7,8-dihydroneopterin 3'-triphosphate(4-) in the intracellular. GTP 7,8-8,9-dihydrolase (EC 3.5.4.16), encoded by MetaCyc_GHJN_1975_MONOMER. KEGG R00424.
- formate + oxalyl-CoA(5-) <-> oxalate(2-) + formyl-CoA in the intracellular. MNXR63855_i (EC 2.8.3.16), encoded by MetaCyc_GHJN_3060_MONOMER or MetaCyc_GHJN_3064_MONOMER or MetaCyc_GHJN_3362_MONOMER or MetaCyc_GHJN_6_MONOMER.
- H(+) + oxalyl-CoA(5-) <-> CO(2) + formyl-CoA in the intracellular. MNXR62057_i (EC 4.1.1.8), encoded by MetaCyc_GHJN_2109_MONOMER.
- H(+) + a 2(R)-hydroperoxy fatty acid <-> CO(2) + H2O + fatty aldehyde in the intracellular. MNXR63219_i, no gene assigned.
- H(+) + 3-oxo monocarboxylic acid <-> CO(2) + methyl ketone in the intracellular. MNXR62871_i (EC 4.1.1.-), no gene assigned.
- 2 H(+) + L-2-amino-3-oxobutanoate <-> ammonioacetone + CO(2) in the intracellular. R03758 (EC 1.1.1.103), no gene assigned. KEGG R03758.
- H(+) + 2-oxoglutarate <-> CO(2) + 4-oxobutanoate in the intracellular. 2-Oxoglutarate carboxy-lyase (EC 4.1.1.71), encoded by MetaCyc_GHJN_3085_MONOMER. KEGG R00272.
- 2 H(+) + 2-oxoglutarate + dioxygen <-> 3 CO(2) + H2O + ethene in the intracellular. 2-oxoglutarate:oxygen oxidoreductase (decarboxylating, ethylene-forming) (EC 1.13.12.19), no gene assigned. KEGG R09784.
- H(+) + N(omega)-hydroxyarginine + CO(2) + succinate(2-) <-> 2-oxoglutarate + dioxygen + L-argininium(1+) in the intracellular. MNXR9564_i (EC 1.14.11.34), no gene assigned.
- (R)-2-hydroxyglutarate + an oxidized electron acceptor <-> 2-oxoglutarate + AH2 in the intracellular. (S)-2-hydroxyglutarate:acceptor 2-oxidoreductase (EC 1.1.99.2), encoded by MetaCyc_GHJN_1913_MONOMER. KEGG R00298.
- AH2 + poly(sulfide) macromolecule <-> poly(sulfide) macromolecule + hydrogen sulfide + an oxidized electron acceptor in the intracellular. MNXR63485_i (EC 1.97.1.3), encoded by MetaCyc_GHJN_2532_MONOMER or MetaCyc_GHJN_3451_MONOMER or MetaCyc_GHJN_2216_MONOMER.
- H(+) + poly(sulfide) macromolecule <-> elemental sulfur + hydrogen sulfide in the intracellular. MNXR37787_i, no gene assigned.
- elemental sulfur + glutathione <-> S-sulfanylglutathionate(1-) in the intracellular. MNXR24790_i, no gene assigned.
- 2 H(+) + 2 S-sulfanylglutathionate(1-) <-> bisorganyltrisulfane + hydrogen sulfide in the intracellular. MNXR37333_i, no gene assigned.
- H(+) + ascorbate + hydrogen peroxide <-> dioxygen + L-gulono-1,4-lactone in the intracellular. L-gulonolactone oxidase (EC 1.1.3.8), encoded by MetaCyc_GHJN_2488_MONOMER. KEGG R10053.
- 2 Fe(2+) + 2 dioxygen <-> 2 Fe(3+) + 2 superoxide in the intracellular. MNXR22215_i, no gene assigned.
- H(+) + Fe(2+) + hydrogen peroxide <-> Fe(3+) + H2O + hydroxyl in the intracellular. MNXR62621_i, no gene assigned.
- H(+) + 8-oxo-dGTP <-> dGTP(3-) + hydroxyl in the intracellular. MNXR62372_i, no gene assigned.
- H(+) + 8-oxo-GTP <-> GTP + hydroxyl in the intracellular. MNXR62371_i, no gene assigned.
- H2O + dGTP(3-) + an oxidized flavodoxin <-> a reduced flavodoxin + GTP in the intracellular. MNXR24366_i, no gene assigned.
- H2O + dATP + an oxidized flavodoxin <-> ATP + a reduced flavodoxin in the intracellular. MNXR24365_i, no gene assigned.
- H2O + an oxidized flavodoxin + dUTP(3-) <-> UTP (3-) + a reduced flavodoxin in the intracellular. MNXR24364_i, no gene assigned.
- H2O + dCTP(3-) + an oxidized flavodoxin <-> a reduced flavodoxin + CTP(3-) in the intracellular. MNXR24363_i, no gene assigned.
- H(+) + a 1,2-diacylglycerol-3-phosphate + CTP(3-) <-> diphosphate(3-) + a CDP-2,3,4-saturated-diacylglycerol in the intracellular. MNXR63932_i (EC 2.7.7.41), encoded by MetaCyc_GHJN_1794_MONOMER.
- diphosphate(3-) + AMP + 3-[(3aS,4S,7aS)-7a-methyl-1,5-dioxo-octahydro-1H-inden-4-yl]propanoyl-CoA <-> CoA + ATP + 9,17-dioxo-1,2,3,4,10,19-hexanorandrostan-5-oate in the intracellular. MNXR22341_i (EC 6.2.1.3), encoded by MetaCyc_GHJN_614_MONOMER.
- H(+) + 2 phosphate <-> diphosphate(3-) + H2O in the intracellular. diphosphate phosphohydrolase (EC 3.6.1.1), encoded by MetaCyc_GHJN_622_MONOMER or MetaCyc_GHJN_209_MONOMER or MetaCyc_GHJN_1632_MONOMER. KEGG R00004.
- 2 diphosphate(3-) + c-di-GMP(2-) <-> 2 GTP in the intracellular. GTP:GTP guanylyltransferase (EC 2.7.7.65), encoded by MetaCyc_GHJN_2750_MONOMER or MetaCyc_GHJN_3467_MONOMER or MetaCyc_GHJN_405_MONOMER. KEGG R08057.
- H2O + ribonucleoside triphosphate <-> H(+) + diphosphate(3-) + a nucleoside monophosphate in the intracellular. MNXR36946_i (EC 3.6.1.19), encoded by MetaCyc_GHJN_1328_MONOMER.
- DNA <-> a nucleoside monophosphate in the intracellular. MNXR37948_i (EC 3.1.11.-), encoded by MetaCyc_GHJN_523_MONOMER.
- H2O + single-stranded DNA <-> a single-stranded oligodeoxyribonucleotide + a nucleoside monophosphate in the intracellular. MNXR61637_i (EC 3.1.11.6), encoded by MetaCyc_GHJN_803_MONOMER or MetaCyc_GHJN_804_MONOMER.
- a tRNA precursor with a 5' extension and a short 3' extension <-> a tRNA precursor with a 5' extension + a nucleoside monophosphate in the intracellular. MNXR38001_i (EC 3.1.13.5), no gene assigned.
- a tRNA precursor with a 5' extension <-> a single-stranded RNA + an uncharged tRNA in the intracellular. MNXR24308_i (EC 3.1.26.5), encoded by MetaCyc_GHJN_164_MONOMER.
- a tRNA precursor with a 5' extension and a short 3' extension <-> a single-stranded RNA + a tRNA precursor with a short 3' extension in the intracellular. MNXR19665_i (EC 3.1.26.5), encoded by MetaCyc_GHJN_164_MONOMER.
- RNase III mRNA processing substrate <-> RNase III processing product mRNA + 2 a single-stranded RNA in the intracellular. MNXR19663_i (EC 3.1.26.3), encoded by MetaCyc_GHJN_2270_MONOMER.
- a tRNA precursor with a short 3' extension <-> an uncharged tRNA + a nucleoside monophosphate in the intracellular. MNXR38002_i (EC 3.1.13.5), no gene assigned.
- ribonucleoside diphosphate + an uncharged tRNA <-> a tRNA precursor with a short 3' extension + phosphate in the intracellular. MNXR38000_i (EC 2.7.7.56), encoded by MetaCyc_GHJN_426_MONOMER.
- a tRNA precursor with a 5' extension and a long 3' trailer <-> a tRNA precursor with a 5' extension + a nucleoside monophosphate in the intracellular. MNXR37944_i (EC 3.1.13.1), encoded by MetaCyc_GHJN_1384_MONOMER.
- ribonucleoside diphosphate + a tRNA precursor with a 5' extension <-> a tRNA precursor with a 5' extension and a short 3' extension + phosphate in the intracellular. MNXR37999_i (EC 2.7.7.56), encoded by MetaCyc_GHJN_426_MONOMER.
- a polycistronic tRNA precursor <-> a tRNA precursor with a 5' extension and a short 3' extension + a polycistronic tRNA precursor in the intracellular. MNXR24313_i (EC 3.1.26.12), no gene assigned.
- a tRNA precursor with a 5' extension and a long 3' trailer <-> a tRNA precursor with a 5' extension and a short 3' extension + a nucleoside monophosphate in the intracellular. MNXR37998_i (EC 3.1.13.1), encoded by MetaCyc_GHJN_1593_MONOMER.
- H2O + a RNA-DNA hybrid <-> DNA + a nucleoside monophosphate in the intracellular. MNXR61655_i (EC 3.1.26.4), encoded by MetaCyc_GHJN_473_MONOMER.
- H2O + a dinucleotide (nucleic acid) <-> 2 H(+) + 2 a nucleoside monophosphate in the intracellular. MNXR62054_i (EC 3.6.1.9), encoded by MetaCyc_GHJN_2588_MONOMER.
- H2O + DNA <-> a 5'-phospho terminated DNA + a 3'-hydroxy terminated DNA in the intracellular. MNXR61647_i (EC 3.1.21.7), encoded by MetaCyc_GHJN_1203_MONOMER.
- DNA + NAD(+) + (deoxynucleotides)(m) <-> AMP + beta-nicotinamide D-ribonucleotide + (deoxynucleotides)(m) in the intracellular. MNXR61938_i (EC 6.5.1.2), encoded by MetaCyc_GHJN_959_MONOMER.
- DNA + 2,6-diamino-5-formamido-4-hydroxypyrimidine <-> a DNA containing ring-opened 7-methylguanine + H2O in the intracellular. MNXR36914_i (EC 3.2.2.23), encoded by MetaCyc_GHJN_3227_MONOMER or MetaCyc_GHJN_800_MONOMER.
- 2'-deoxyribonucleoside triphosphate + DNA <-> diphosphate(3-) + DNA in the intracellular. Deoxynucleoside triphosphate:DNA deoxynucleotidyltransferase (EC 2.7.7.31, 2.7.7.49, 2.7.7.7), encoded by MetaCyc_GHJN_523_MONOMER or MetaCyc_GHJN_1241_MONOMER or MetaCyc_GHJN_227_MONOMER or MetaCyc_GHJN_667_MONOMER or MetaCyc_GHJN_960_MONOMER or MetaCyc_GHJN_1332_MONOMER or MetaCyc_GHJN_1344_MONOMER or MetaCyc_GHJN_1637_MONOMER or MetaCyc_GHJN_1986_MONOMER or MetaCyc_GHJN_2097_MONOMER or MetaCyc_GHJN_2100_MONOMER. KEGG R00379.
- acetate + ATP + a [citrate-lyase] (thiol form) <-> diphosphate(3-) + AMP + a [citrate-lyase] (acetyl form) in the intracellular. MNXR20224_i (EC 6.2.1.22), no gene assigned.
- S-acetylphosphopantotheine(2-) + a [citrate-lyase] (thiol form) <-> D-pantetheine 4'-phosphate + a [citrate-lyase] (acetyl form) in the intracellular. MNXR19391_i (EC 2.3.1.49), no gene assigned.
- 6 H2O + a [citrate-lyase] (acetyl form) <-> 6 acetate + a [citrate-lyase] (thiol form) in the intracellular. MNXR20227_i (EC 3.1.2.16), no gene assigned.
- citrate + a [citrate-lyase] (acetyl form) <-> a [citrate-lyase] (citryl form) + acetate in the intracellular. MNXR20229_i (EC 2.8.3.10), no gene assigned.
- oxaloacetate + a [citrate-lyase] (acetyl form) <-> a [citrate-lyase] (citryl form) in the intracellular. MNXR20228_i (EC 4.1.3.34), encoded by MetaCyc_GHJN_2119_MONOMER.
- acetate + trans-glutaconyl-CoA <-> acetyl-CoA(4-) + (E)-glutaconate(2-) in the intracellular. (E)-Glutaconate CoA-transferase (EC 2.8.3.12), encoded by MetaCyc_GHJN_614_MONOMER. KEGG R03884.
- H(+) + CoA + N(6')-acetylkanamycin B(4+) <-> acetyl-CoA(4-) + kanamycin B(5+) in the intracellular. Acetyl-CoA:kanamycin-B N6'-acetyltransferase (EC 2.3.1.82), encoded by MetaCyc_GHJN_2361_MONOMER. KEGG R01889.
- 3 H(+) + acetate + 2-Hydroxyglutaryl-CoA <-> 4 H(+) + acetyl-CoA(4-) + (R)-2-hydroxyglutarate in the intracellular. MNXR58194_i (EC 2.8.3.12), encoded by MetaCyc_GHJN_614_MONOMER.
- CoA + 2-methylacetoacetyl-CoA(4-) <-> acetyl-CoA(4-) + propanoyl-CoA in the intracellular. MNXR62028_i (EC 2.3.1.9), encoded by MetaCyc_GHJN_2983_MONOMER.
- H(+) + NADH(2-) + propanoyl-CoA <-> CoA + NAD(+) + propanal in the intracellular. MNXR62675_i (EC 1.2.1.-), encoded by MetaCyc_GHJN_820_MONOMER.
- H(+) + NADH(2-) + a trans hexadecenoyl-[acp] <-> a palmitoyl-[acp] + NAD(+) in the intracellular. MNXR23954_i (EC 1.3.1.9), no gene assigned.
- a palmitoyl-[acp] + a malonyl-[acp] <-> a 3-oxo-stearoyl-[acp] + CO(2) + holo-[acyl-carrier protein] in the intracellular. RXN3O-1803, encoded by MetaCyc_GHJN_373_MONOMER.
- H(+) + a palmitoyl-[acp] + malonyl-CoA <-> a 3-oxo-stearoyl-[acp] + CoA + CO(2) in the intracellular. MNXR63788_i (EC 2.3.1.41), encoded by MetaCyc_GHJN_1026_MONOMER or MetaCyc_GHJN_373_MONOMER.
- H(+) + a 3-oxo-stearoyl-[acp] + NADPH <-> a (R)-3-hydroxystearoyl-[acp] + NADP(+) in the intracellular. MNXR23932_i (EC 1.1.1.100), no gene assigned.
- a trans-octadec-2-enoyl-[acp] + H2O <-> a (R)-3-hydroxystearoyl-[acp] in the intracellular. MNXR23933_i (EC 4.2.1.59), no gene assigned.
- H(+) + a trans-Δ3-cis-Δ9-hexadecenoyl-[acp] + NADPH <-> NADP(+) + a palmitoleoyl-[acp] in the intracellular. MNXR20971_i (EC 1.3.1.10), no gene assigned.
- H(+) + NADPH + acetoacetyl-CoA <-> (S)-3-hydroxybutanoyl-CoA(4-) + NADP(+) in the intracellular. MNXR61626_i (EC 1.1.1.157), encoded by MetaCyc_GHJN_1228_MONOMER.
- H(+) + NADH(2-) + acetoacetyl-CoA <-> (S)-3-hydroxybutanoyl-CoA(4-) + NAD(+) in the intracellular. MNXR62429_i (EC 1.1.1.35), encoded by MetaCyc_GHJN_2984_MONOMER or MetaCyc_GHJN_255_MONOMER or MetaCyc_GHJN_1513_MONOMER.
- H(+) + NADH(2-) + a trans dodec-2-enoyl-[acp] <-> a dodecanoyl-[acp] + NAD(+) in the intracellular. MNXR23952_i (EC 1.3.1.9), no gene assigned.
- H(+) + a dodecanoyl-[acp] + malonyl-CoA <-> CoA + CO(2) + a 3-oxo-myristoyl-[acp] in the intracellular. MNXR63796_i (EC 2.3.1.41), encoded by MetaCyc_GHJN_1026_MONOMER or MetaCyc_GHJN_373_MONOMER.
- H(+) + NADPH + a 3-oxo-myristoyl-[acp] <-> NADP(+) + an (3R)-3-hydroxymyristoyl-[acp] in the intracellular. MNXR23878_i (EC 1.1.1.100), encoded by MetaCyc_GHJN_375_MONOMER.
- H2O + a trans tetradec-2-enoyl-[acp] <-> an (3R)-3-hydroxymyristoyl-[acp] in the intracellular. MNXR23879_i (EC 4.2.1.59), no gene assigned.
- H(+) + a trans-2-enoyl-[acyl-carrier protein] + NADPH <-> NADP(+) + a 2,3,4-saturated fatty acyl-[acp] in the intracellular. MNXR20331_i (EC 1.3.1.10), no gene assigned.
- H(+) + NADH(2-) + a trans-2-enoyl-[acyl-carrier protein] <-> a 2,3,4-saturated fatty acyl-[acp] + NAD(+) in the intracellular. MNXR20330_i (EC 1.3.1.9), no gene assigned.